blankName (saracardoso/Metabolic_Models): Carnitine shuttle (endoplasmic reticular)
Organism: Homo sapiens
131 reactions and 7 genes.

reaction | equation | compartment | EC | gene rule | PMID
MAR02780 | CoA + O-acetylcarnitine ⇌ acetyl-CoA + L-carnitine | endoplasmic reticulum | 2.3.1.7 | CRAT | 14598172, 2351134, 6361812, 8132483
MAR02778 | L-carnitine [cytosol] + O-acetylcarnitine [endoplasmic reticulum] ⇌ L-carnitine [endoplasmic reticulum] + O-acetylcarnitine [cytosol] | several | - | SLC22A5 | 14598172, 18406340, 6361812, 8132483, 1735445, 1988962, 2351134, 2355017, 7892212
MAR02783 | L-carnitine [cytosol] + malonyl-carnitin [endoplasmic reticulum] ⇌ L-carnitine [endoplasmic reticulum] + malonyl-carnitin [cytosol] | several | - | SLC25A20 or SLC25A29 | 14598172, 18406340, 6361812, 8132483, 1735445, 1988962, 2351134, 2355017, 7892212
MAR02785 | CoA + malonyl-carnitin ⇌ L-carnitine + malonyl-CoA | endoplasmic reticulum | 2.3.1.7 | CRAT | 1735445, 1988962, 2355017, 6361812, 7892212
MAR02787 | dodecanoylcarnitine [endoplasmic reticulum] + L-carnitine [cytosol] ⇌ dodecanoylcarnitine [cytosol] + L-carnitine [endoplasmic reticulum] | several | - | SLC22A5 | -
MAR02788 | CoA + dodecanoylcarnitine ⇌ lauroyl-CoA + L-carnitine | endoplasmic reticulum | 2.3.1.7 | CRAT | -
MAR02789 | L-carnitine [cytosol] + tridecanoylcarnitine [endoplasmic reticulum] ⇌ L-carnitine [endoplasmic reticulum] + tridecanoylcarnitine [cytosol] | several | - | SLC22A5 | -
MAR02790 | CoA + tridecanoylcarnitine ⇌ L-carnitine + tridecanoyl-CoA | endoplasmic reticulum | 2.3.1.7 | CRAT | -
MAR02791 | L-carnitine [cytosol] + tetradecanoylcarnitine [endoplasmic reticulum] ⇌ L-carnitine [endoplasmic reticulum] + tetradecanoylcarnitine [cytosol] | several | - | SLC22A5 | -
MAR02792 | CoA + tetradecanoylcarnitine ⇌ L-carnitine + myristoyl-CoA | endoplasmic reticulum | 2.3.1.7 | CRAT | -
MAR02793 | L-carnitine [cytosol] + tetradecenoylcarnitine(5) [endoplasmic reticulum] ⇌ L-carnitine [endoplasmic reticulum] + tetradecenoylcarnitine(5) [cytosol] | several | - | SLC22A5 | -
MAR02794 | (9E)-tetradecenoyl-CoA + L-carnitine ⇌ CoA + tetradecenoylcarnitine(5) | endoplasmic reticulum | 2.3.1.7 | CRAT | -
MAR02795 | L-carnitine [cytosol] + tetradecenoylcarnitine(7) [endoplasmic reticulum] ⇌ L-carnitine [endoplasmic reticulum] + tetradecenoylcarnitine(7) [cytosol] | several | - | SLC22A5 | -
MAR02796 | (7Z)-tetradecenoyl-CoA + L-carnitine ⇌ CoA + tetradecenoylcarnitine(7) | endoplasmic reticulum | 2.3.1.7 | CRAT | -
MAR02797 | L-carnitine [cytosol] + tetradecenoylcarnitine(9) [endoplasmic reticulum] ⇌ L-carnitine [endoplasmic reticulum] + tetradecenoylcarnitine(9) [cytosol] | several | - | SLC22A5 | -
MAR02798 | 5-tetradecenoyl-CoA + L-carnitine ⇌ CoA + tetradecenoylcarnitine(9) | endoplasmic reticulum | 2.3.1.7 | CRAT | -
MAR02799 | L-carnitine [cytosol] + pentadecanoylcarnitine [endoplasmic reticulum] ⇌ L-carnitine [endoplasmic reticulum] + pentadecanoylcarnitine [cytosol] | several | - | SLC22A5 | -
MAR02800 | CoA + pentadecanoylcarnitine ⇌ L-carnitine + pentadecanoyl-CoA | endoplasmic reticulum | 2.3.1.7 | CRAT | -
MAR02801 | L-carnitine [cytosol] + L-palmitoylcarnitine [endoplasmic reticulum] ⇌ L-carnitine [endoplasmic reticulum] + L-palmitoylcarnitine [cytosol] | several | - | SLC22A5 | 14598172, 18406340, 6361812, 8132483, 1735445, 1988962, 2351134, 2355017, 7892212, 9399886
MAR02803 | CoA + L-palmitoylcarnitine ⇌ L-carnitine + palmitoyl-CoA | endoplasmic reticulum | 2.3.1.7 | CRAT | 1735445, 1988962, 2355017, 6361812, 7892212, 7711730
MAR02805 | hexadecenoylcarnitine(9) [endoplasmic reticulum] + L-carnitine [cytosol] ⇌ hexadecenoylcarnitine(9) [cytosol] + L-carnitine [endoplasmic reticulum] | several | - | SLC22A5 | -
MAR02806 | 7-hexadecenoyl-CoA + L-carnitine ⇌ CoA + hexadecenoylcarnitine(9) | endoplasmic reticulum | 2.3.1.7 | CRAT | -
MAR02807 | L-carnitine [cytosol] + palmitoleoyl-carnitine [endoplasmic reticulum] ⇌ L-carnitine [endoplasmic reticulum] + palmitoleoyl-carnitine [cytosol] | several | - | SLC22A5 | 14598172, 18406340, 6361812, 8132483, 1735445, 1988962, 2351134, 2355017, 7892212
MAR02809 | CoA + palmitoleoyl-carnitine ⇌ L-carnitine + palmitoleoyl-CoA | endoplasmic reticulum | 2.3.1.7 | CRAT | 1735445, 1988962, 2355017, 6361812, 7892212
MAR02811 | heptadecanoylcarnitine [endoplasmic reticulum] + L-carnitine [cytosol] ⇌ heptadecanoylcarnitine [cytosol] + L-carnitine [endoplasmic reticulum] | several | - | SLC22A5 | -
MAR02812 | CoA + heptadecanoylcarnitine ⇌ heptadecanoyl-CoA + L-carnitine | endoplasmic reticulum | 2.3.1.7 | CRAT | -
MAR02813 | heptadecenoylcarnitine(7) [endoplasmic reticulum] + L-carnitine [cytosol] ⇌ heptadecenoylcarnitine(7) [cytosol] + L-carnitine [endoplasmic reticulum] | several | - | SLC22A5 | -
MAR02814 | (10Z)-heptadecenoyl-CoA + L-carnitine ⇌ CoA + heptadecenoylcarnitine(7) | endoplasmic reticulum | 2.3.1.7 | CRAT | -
MAR02815 | heptadecenoylcarnitine(8) [endoplasmic reticulum] + L-carnitine [cytosol] ⇌ heptadecenoylcarnitine(8) [cytosol] + L-carnitine [endoplasmic reticulum] | several | - | SLC22A5 | -
MAR02816 | 9-heptadecenoyl-CoA + L-carnitine ⇌ CoA + heptadecenoylcarnitine(8) | endoplasmic reticulum | 2.3.1.7 | CRAT | -
MAR02817 | L-carnitine [cytosol] + stearoylcarnitine [endoplasmic reticulum] ⇌ L-carnitine [endoplasmic reticulum] + stearoylcarnitine [cytosol] | several | - | SLC22A5 | -
MAR02819 | CoA + stearoylcarnitine ⇌ L-carnitine + stearoyl-CoA | endoplasmic reticulum | 2.3.1.7 | CRAT | -
MAR02821 | L-carnitine [cytosol] + octadecenoylcarnitine(5) [endoplasmic reticulum] ⇌ L-carnitine [endoplasmic reticulum] + octadecenoylcarnitine(5) [cytosol] | several | - | SLC22A5 | -
MAR02822 | (13Z)-octadecenoyl-CoA + L-carnitine ⇌ CoA + octadecenoylcarnitine(5) | endoplasmic reticulum | 2.3.1.7 | CRAT | -
MAR02823 | L-carnitine [cytosol] + octadecenoylcarnitine(7) [endoplasmic reticulum] ⇌ L-carnitine [endoplasmic reticulum] + octadecenoylcarnitine(7) [cytosol] | several | - | SLC22A5 | -
MAR02824 | CoA + octadecenoylcarnitine(7) ⇌ cis-vaccenoyl-CoA + L-carnitine | endoplasmic reticulum | 2.3.1.7 | CRAT | -
MAR02825 | L-carnitine [endoplasmic reticulum] + L-oleoylcarnitine [cytosol] → L-carnitine [cytosol] + L-oleoylcarnitine [endoplasmic reticulum] | several | - | SLC22A5 | 14598172, 18406340, 6361812, 8132483, 1735445, 1988962, 2351134, 2355017, 7892212
MAR02831 | L-carnitine [cytosol] + octadecenoylcarnitine(11) [endoplasmic reticulum] ⇌ L-carnitine [endoplasmic reticulum] + octadecenoylcarnitine(11) [cytosol] | several | - | SLC22A5 | -
MAR02827 | CoA + L-oleoylcarnitine ⇌ L-carnitine + oleoyl-CoA | endoplasmic reticulum | 2.3.1.7 | CRAT | 1735445, 1988962, 2355017, 6361812, 7892212
MAR02829 | (9E)-octadecenoylcarnitine [cytosol] + L-carnitine [endoplasmic reticulum] → (9E)-octadecenoylcarnitine [endoplasmic reticulum] + L-carnitine [cytosol] | several | - | SLC22A5 | -
MAR02830 | (9E)-octadecenoylcarnitine + CoA → (9E)-octadecenoyl-CoA + L-carnitine | endoplasmic reticulum | 2.3.1.7 | CRAT | -
MAR02832 | (7Z)-octadecenoyl-CoA + L-carnitine ⇌ CoA + octadecenoylcarnitine(11) | endoplasmic reticulum | 2.3.1.7 | CRAT | -
MAR02833 | (6Z,9Z)-octadecadienoylcarnitine [cytosol] + L-carnitine [endoplasmic reticulum] → (6Z,9Z)-octadecadienoylcarnitine [endoplasmic reticulum] + L-carnitine [cytosol] | several | - | SLC22A5 | -
MAR02834 | (6Z,9Z)-octadecadienoylcarnitine + CoA → (6Z,9Z)-octadecadienoyl-CoA + L-carnitine | endoplasmic reticulum | 2.3.1.7 | CRAT | -
MAR02835 | L-carnitine [cytosol] + nonadecanoylcarnitine [endoplasmic reticulum] ⇌ L-carnitine [endoplasmic reticulum] + nonadecanoylcarnitine [cytosol] | several | - | SLC22A5 | -
MAR02836 | CoA + nonadecanoylcarnitine ⇌ L-carnitine + nonadecanoyl-CoA | endoplasmic reticulum | 2.3.1.7 | CRAT | -
MAR02837 | eicosanoylcarnitine [endoplasmic reticulum] + L-carnitine [cytosol] ⇌ eicosanoylcarnitine [cytosol] + L-carnitine [endoplasmic reticulum] | several | - | SLC22A5 | -
MAR02838 | CoA + eicosanoylcarnitine ⇌ eicosanoyl-CoA + L-carnitine | endoplasmic reticulum | 2.3.1.7 | CRAT | -
MAR02839 | eicosenoylcarnitine(9) [endoplasmic reticulum] + L-carnitine [cytosol] ⇌ eicosenoylcarnitine(9) [cytosol] + L-carnitine [endoplasmic reticulum] | several | - | SLC22A5 | -
MAR02840 | (11Z)-eicosenoyl-CoA + L-carnitine ⇌ CoA + eicosenoylcarnitine(9) | endoplasmic reticulum | 2.3.1.7 | CRAT | -
MAR02841 | eicosenoylcarnitine(11) [endoplasmic reticulum] + L-carnitine [cytosol] ⇌ eicosenoylcarnitine(11) [cytosol] + L-carnitine [endoplasmic reticulum] | several | - | SLC22A5 | -
MAR02842 | 9-eicosenoyl-CoA + L-carnitine ⇌ CoA + eicosenoylcarnitine(11) | endoplasmic reticulum | 2.3.1.7 | CRAT | -
MAR02843 | eicosenoylcarnitine(7) [endoplasmic reticulum] + L-carnitine [cytosol] ⇌ eicosenoylcarnitine(7) [cytosol] + L-carnitine [endoplasmic reticulum] | several | - | SLC22A5 | -
MAR02844 | (13Z)-eicosenoyl-CoA + L-carnitine ⇌ CoA + eicosenoylcarnitine(7) | endoplasmic reticulum | 2.3.1.7 | CRAT | -
MAR02845 | (8Z,11Z)-eicosadienoylcarnitine [cytosol] + L-carnitine [endoplasmic reticulum] ⇌ (8Z,11Z)-eicosadienoylcarnitine [endoplasmic reticulum] + L-carnitine [cytosol] | several | - | SLC22A5 | -
MAR02846 | (8Z,11Z)-eicosadienoyl-CoA + L-carnitine ⇌ (8Z,11Z)-eicosadienoylcarnitine + CoA | endoplasmic reticulum | 2.3.1.7 | CRAT | -
MAR02847 | (5Z,8Z,11Z)-eicosatrienoylcarnitine [cytosol] + L-carnitine [endoplasmic reticulum] ⇌ (5Z,8Z,11Z)-eicosatrienoylcarnitine [endoplasmic reticulum] + L-carnitine [cytosol] | several | - | SLC22A5 | -
MAR02848 | (5Z,8Z,11Z)-eicosatrienoyl-CoA + L-carnitine ⇌ (5Z,8Z,11Z)-eicosatrienoylcarnitine + CoA | endoplasmic reticulum | 2.3.1.7 | CRAT | -
MAR02849 | heneicosanoylcarnitine [endoplasmic reticulum] + L-carnitine [cytosol] ⇌ heneicosanoylcarnitine [cytosol] + L-carnitine [endoplasmic reticulum] | several | - | SLC22A5 | -
MAR02850 | CoA + heneicosanoylcarnitine ⇌ heneicosanoyl-CoA + L-carnitine | endoplasmic reticulum | 2.3.1.7 | CRAT | -
MAR02851 | docosanoylcarnitine [endoplasmic reticulum] + L-carnitine [cytosol] ⇌ docosanoylcarnitine [cytosol] + L-carnitine [endoplasmic reticulum] | several | - | SLC22A5 | -
MAR02852 | CoA + docosanoylcarnitine ⇌ docosanoyl-CoA + L-carnitine | endoplasmic reticulum | 2.3.1.7 | CRAT | -
MAR02853 | docosenoylcarnitine [endoplasmic reticulum] + L-carnitine [cytosol] ⇌ docosenoylcarnitine [cytosol] + L-carnitine [endoplasmic reticulum] | several | - | SLC22A5 | -
MAR02854 | (13Z)-docosenoyl-CoA + L-carnitine ⇌ CoA + docosenoylcarnitine | endoplasmic reticulum | 2.3.1.7 | CRAT | -
MAR02855 | docosenoylcarnitine(11) [endoplasmic reticulum] + L-carnitine [cytosol] ⇌ docosenoylcarnitine(11) [cytosol] + L-carnitine [endoplasmic reticulum] | several | - | SLC22A5 | -
MAR02856 | (11Z)-docosenoyl-CoA + L-carnitine ⇌ CoA + docosenoylcarnitine(11) | endoplasmic reticulum | 2.3.1.7 | CRAT | -
MAR02857 | L-carnitine [cytosol] + octadecatrienoylcarnitine [endoplasmic reticulum] ⇌ L-carnitine [endoplasmic reticulum] + octadecatrienoylcarnitine [cytosol] | several | - | SLC22A5 | -
MAR02859 | CoA + octadecatrienoylcarnitine ⇌ L-carnitine + linolenoyl-CoA | endoplasmic reticulum | 2.3.1.7 | CRAT | -
MAR02861 | (6Z,9Z,12Z,15Z)-octadecatetraenoylcarnitine [cytosol] + L-carnitine [endoplasmic reticulum] ⇌ (6Z,9Z,12Z,15Z)-octadecatetraenoylcarnitine [endoplasmic reticulum] + L-carnitine [cytosol] | several | - | SLC22A5 | -
MAR02862 | (6Z,9Z,12Z,15Z)-octadecatetraenoyl-CoA + L-carnitine ⇌ (6Z,9Z,12Z,15Z)-octadecatetraenoylcarnitine + CoA | endoplasmic reticulum | 2.3.1.7 | CRAT | -
MAR02863 | (8Z,11Z,14Z,17Z)-eicosatetraenoylcarnitine [cytosol] + L-carnitine [endoplasmic reticulum] ⇌ (8Z,11Z,14Z,17Z)-eicosatetraenoylcarnitine [endoplasmic reticulum] + L-carnitine [cytosol] | several | - | SLC22A5 | -
MAR02864 | (8Z,11Z,14Z,17Z)-eicosatetraenoyl-CoA + L-carnitine ⇌ (8Z,11Z,14Z,17Z)-eicosatetraenoylcarnitine + CoA | endoplasmic reticulum | 2.3.1.7 | CRAT | -
MAR02865 | (5Z,8Z,11Z,14Z,17Z)-eicosapentaenoylcarnitine [cytosol] + L-carnitine [endoplasmic reticulum] ⇌ (5Z,8Z,11Z,14Z,17Z)-eicosapentaenoylcarnitine [endoplasmic reticulum] + L-carnitine [cytosol] | several | - | SLC22A5 | -
MAR02866 | (5Z,8Z,11Z,14Z,17Z)-eicosapentaenoyl-CoA + L-carnitine ⇌ (5Z,8Z,11Z,14Z,17Z)-eicosapentaenoylcarnitine + CoA | endoplasmic reticulum | 2.3.1.7 | CRAT | -
MAR02867 | (7Z,10Z,13Z,16Z,19Z)-docosapentaenoylcarnitine [cytosol] + L-carnitine [endoplasmic reticulum] ⇌ (7Z,10Z,13Z,16Z,19Z)-docosapentaenoylcarnitine [endoplasmic reticulum] + L-carnitine [cytosol] | several | - | SLC22A5 | -
MAR02868 | (7Z,10Z,13Z,16Z,19Z)-docosapentaenoyl-CoA + L-carnitine ⇌ (7Z,10Z,13Z,16Z,19Z)-docosapentaenoylcarnitine + CoA | endoplasmic reticulum | 2.3.1.7 | CRAT | -
MAR02869 | docosahexaenoylcarnitine [endoplasmic reticulum] + L-carnitine [cytosol] ⇌ docosahexaenoylcarnitine [cytosol] + L-carnitine [endoplasmic reticulum] | several | - | SLC22A5 | -
MAR02870 | (4Z,7Z,10Z,13Z,16Z,19Z)-docosahexaenoyl-CoA + L-carnitine ⇌ CoA + docosahexaenoylcarnitine | endoplasmic reticulum | 2.3.1.7 | CRAT | -
MAR02871 | (11Z,14Z,17Z)-eicosatrienoylcarnitine [cytosol] + L-carnitine [endoplasmic reticulum] ⇌ (11Z,14Z,17Z)-eicosatrienoylcarnitine [endoplasmic reticulum] + L-carnitine [cytosol] | several | - | SLC22A5 | -
MAR02872 | (11Z,14Z,17Z)-eicosatrienoyl-CoA + L-carnitine ⇌ (11Z,14Z,17Z)-eicosatrienoylcarnitine + CoA | endoplasmic reticulum | 2.3.1.7 | CRAT | -
MAR02873 | 13,16,19-docosatrienoylcarnitine [cytosol] + L-carnitine [endoplasmic reticulum] ⇌ 13,16,19-docosatrienoylcarnitine [endoplasmic reticulum] + L-carnitine [cytosol] | several | - | SLC22A5 | -
MAR02874 | 13,16,19-docosatrienoyl-CoA + L-carnitine ⇌ 13,16,19-docosatrienoylcarnitine + CoA | endoplasmic reticulum | 2.3.1.7 | CRAT | -
MAR02875 | 10,13,16,19-docosatetraenoylcarnitine [cytosol] + L-carnitine [endoplasmic reticulum] ⇌ 10,13,16,19-docosatetraenoylcarnitine [endoplasmic reticulum] + L-carnitine [cytosol] | several | - | SLC22A5 | -
MAR02876 | 10,13,16,19-docosatetraenoyl-CoA + L-carnitine ⇌ 10,13,16,19-docosatetraenoylcarnitine + CoA | endoplasmic reticulum | 2.3.1.7 | CRAT | -
MAR02878 | 12,15,18,21-tetracosatetraenoylcarnitine [cytosol] + L-carnitine [endoplasmic reticulum] ⇌ 12,15,18,21-tetracosatetraenoylcarnitine [endoplasmic reticulum] + L-carnitine [cytosol] | several | - | SLC22A5 | -
MAR02879 | 12,15,18,21-tetracosatetraenoyl-CoA + L-carnitine ⇌ 12,15,18,21-tetracosatetraenoylcarnitine + CoA | endoplasmic reticulum | 2.3.1.7 | CRAT | -
MAR02880 | L-carnitine [cytosol] + linoleic-carnitine [endoplasmic reticulum] ⇌ L-carnitine [endoplasmic reticulum] + linoleic-carnitine [cytosol] | several | - | SLC22A5 | -
MAR02882 | CoA + linoleic-carnitine ⇌ L-carnitine + linoleoyl-CoA | endoplasmic reticulum | 2.3.1.7 | CRAT | -
MAR02884 | gamma-linolenoylcarnitine [endoplasmic reticulum] + L-carnitine [cytosol] ⇌ gamma-linolenoylcarnitine [cytosol] + L-carnitine [endoplasmic reticulum] | several | - | SLC22A5 | -
MAR02886 | CoA + gamma-linolenoylcarnitine ⇌ gamma-linolenoyl-CoA + L-carnitine | endoplasmic reticulum | 2.3.1.7 | CRAT | -
MAR02888 | eicosatrienoylcarnitine [endoplasmic reticulum] + L-carnitine [cytosol] ⇌ eicosatrienoylcarnitine [cytosol] + L-carnitine [endoplasmic reticulum] | several | - | SLC22A5 | -
MAR02890 | CoA + eicosatrienoylcarnitine ⇌ dihomo-gamma-linolenoyl-CoA + L-carnitine | endoplasmic reticulum | 2.3.1.7 | CRAT | -
MAR02892 | arachidonyl-carnitine [endoplasmic reticulum] + L-carnitine [cytosol] ⇌ arachidonyl-carnitine [cytosol] + L-carnitine [endoplasmic reticulum] | several | - | SLC22A5 | -
MAR02894 | arachidonyl-carnitine + CoA ⇌ arachidonyl-CoA + L-carnitine | endoplasmic reticulum | 2.3.1.7 | CRAT | -
MAR02896 | L-carnitine [cytosol] + ocosatetraenoylcarnitine [endoplasmic reticulum] ⇌ L-carnitine [endoplasmic reticulum] + ocosatetraenoylcarnitine [cytosol] | several | - | SLC22A5 | -
MAR02897 | (7Z,10Z,13Z,16Z)-docosatetraenoyl-CoA + L-carnitine ⇌ CoA + ocosatetraenoylcarnitine | endoplasmic reticulum | 2.3.1.7 | CRAT | -
MAR02898 | (4Z,7Z,10Z,13Z,16Z)-docosapentaenoylcarnitine [cytosol] + L-carnitine [endoplasmic reticulum] ⇌ (4Z,7Z,10Z,13Z,16Z)-docosapentaenoylcarnitine [endoplasmic reticulum] + L-carnitine [cytosol] | several | - | SLC22A5 | -
MAR02899 | (4Z,7Z,10Z,13Z,16Z)-docosapentaenoyl-CoA + L-carnitine ⇌ (4Z,7Z,10Z,13Z,16Z)-docosapentaenoylcarnitine + CoA | endoplasmic reticulum | 2.3.1.7 | CRAT | -
MAR02900 | eicosadienoylcarnitine [endoplasmic reticulum] + L-carnitine [cytosol] ⇌ eicosadienoylcarnitine [cytosol] + L-carnitine [endoplasmic reticulum] | several | - | SLC22A5 | -
MAR02901 | (11Z,14Z)-eicosadienoyl-CoA + L-carnitine ⇌ CoA + eicosadienoylcarnitine | endoplasmic reticulum | 2.3.1.7 | CRAT | -
MAR02902 | (13Z,16Z)-docosadienoylcarnitine [cytosol] + L-carnitine [endoplasmic reticulum] ⇌ (13Z,16Z)-docosadienoylcarnitine [endoplasmic reticulum] + L-carnitine [cytosol] | several | - | SLC22A5 | -
MAR02903 | (13Z,16Z)-docosadienoyl-CoA + L-carnitine ⇌ (13Z,16Z)-docosadienoylcarnitine + CoA + H+ | endoplasmic reticulum | 2.3.1.7 | CRAT | -
MAR02904 | 10,13,16-docosatrienoylcarnitine [cytosol] + L-carnitine [endoplasmic reticulum] ⇌ 10,13,16-docosatrienoylcarnitine [endoplasmic reticulum] + L-carnitine [cytosol] | several | - | SLC22A5 | -
MAR02905 | 10,13,16-docosatrienoyl-CoA + L-carnitine ⇌ 10,13,16-docosatrienoylcarnitine + CoA | endoplasmic reticulum | 2.3.1.7 | CRAT | -
MAR02906 | CoA + tricosanoylcarnitine ⇌ L-carnitine + tricosanoyl-CoA | cytosol | 2.3.1.21 | CPT1A or CPT1C or CPT1B | -
MAR02907 | L-carnitine [cytosol] + tricosanoylcarnitine [endoplasmic reticulum] ⇌ L-carnitine [endoplasmic reticulum] + tricosanoylcarnitine [cytosol] | several | - | SLC22A5 | -
MAR02908 | CoA + tricosanoylcarnitine ⇌ L-carnitine + tricosanoyl-CoA | endoplasmic reticulum | 2.3.1.7 | CRAT | -
MAR02910 | L-carnitine [cytosol] + tetracosanoylcarnitine [endoplasmic reticulum] ⇌ L-carnitine [endoplasmic reticulum] + tetracosanoylcarnitine [cytosol] | several | - | SLC22A5 | -
MAR02911 | CoA + tetracosanoylcarnitine ⇌ L-carnitine + tetracosanoyl-CoA | endoplasmic reticulum | 2.3.1.7 | CRAT | -
MAR02913 | (15Z)-tetracosenoylcarnitine [cytosol] + L-carnitine [endoplasmic reticulum] ⇌ (15Z)-tetracosenoylcarnitine [endoplasmic reticulum] + L-carnitine [cytosol] | several | - | SLC22A5 | -
MAR02914 | (15Z)-tetracosenoyl-CoA + L-carnitine ⇌ (15Z)-tetracosenoylcarnitine + CoA | endoplasmic reticulum | 2.3.1.7 | CRAT | -
MAR02909 | CoA + tetracosanoylcarnitine ⇌ L-carnitine + tetracosanoyl-CoA | cytosol | 2.3.1.21 | CPT1A or CPT1C or CPT1B | -
MAR02912 | (15Z)-tetracosenoyl-CoA + L-carnitine ⇌ (15Z)-tetracosenoylcarnitine + CoA | cytosol | 2.3.1.21 | CPT1A or CPT1C or CPT1B | -
MAR02915 | CoA + hexacosanoylcarnitine ⇌ hexacosanoyl-CoA + L-carnitine | cytosol | 2.3.1.21 | CPT1A or CPT1C or CPT1B | -
MAR02916 | hexacosanoylcarnitine [endoplasmic reticulum] + L-carnitine [cytosol] ⇌ hexacosanoylcarnitine [cytosol] + L-carnitine [endoplasmic reticulum] | several | - | SLC22A5 | -
MAR02917 | CoA + hexacosanoylcarnitine ⇌ hexacosanoyl-CoA + L-carnitine | endoplasmic reticulum | 2.3.1.7 | CRAT | -
MAR02919 | hexacosenoylcarnitine [endoplasmic reticulum] + L-carnitine [cytosol] ⇌ hexacosenoylcarnitine [cytosol] + L-carnitine [endoplasmic reticulum] | several | - | SLC22A5 | -
MAR02918 | CoA + hexacosenoylcarnitine ⇌ hexacosenoyl-CoA + L-carnitine | cytosol | 2.3.1.21 | CPT1A or CPT1C or CPT1B | -
MAR02921 | (9Z,12Z,15Z,18Z,21Z)-tetracosapentaenoyl-CoA + L-carnitine ⇌ (9Z,12Z,15Z,18Z,21Z)-tetracosapentaenoylcarnitine + CoA | cytosol | 2.3.1.21 | CPT1A or CPT1C or CPT1B | -
MAR02922 | (9Z,12Z,15Z,18Z,21Z)-tetracosapentaenoylcarnitine [cytosol] + L-carnitine [endoplasmic reticulum] ⇌ (9Z,12Z,15Z,18Z,21Z)-tetracosapentaenoylcarnitine [endoplasmic reticulum] + L-carnitine [cytosol] | several | - | SLC22A5 | -
MAR02923 | (9Z,12Z,15Z,18Z,21Z)-tetracosapentaenoyl-CoA + L-carnitine ⇌ (9Z,12Z,15Z,18Z,21Z)-tetracosapentaenoylcarnitine + CoA | endoplasmic reticulum | 2.3.1.7 | CRAT | -
MAR02924 | (9Z,12Z,15Z,18Z)-tetracosatetraenoyl-CoA + L-carnitine ⇌ (9Z,12Z,15Z,18Z)-tetracosatetraenoylcarnitine + CoA | cytosol | 2.3.1.21 | CPT1A or CPT1C or CPT1B | -
MAR02925 | (9Z,12Z,15Z,18Z)-tetracosatetraenoylcarnitine [cytosol] + L-carnitine [endoplasmic reticulum] ⇌ (9Z,12Z,15Z,18Z)-tetracosatetraenoylcarnitine [endoplasmic reticulum] + L-carnitine [cytosol] | several | - | SLC22A5 | -
MAR02926 | (9Z,12Z,15Z,18Z)-tetracosatetraenoyl-CoA + L-carnitine ⇌ (9Z,12Z,15Z,18Z)-tetracosatetraenoylcarnitine + CoA | endoplasmic reticulum | 2.3.1.7 | CRAT | -
MAR02927 | (6Z,9Z,12Z,15Z,18Z)-tetracosapentaenoyl-CoA + L-carnitine ⇌ (6Z,9Z,12Z,15Z,18Z)-tetracosapentaenoylcarnitine + CoA | cytosol | 2.3.1.21 | CPT1A or CPT1C or CPT1B | -
MAR02928 | (6Z,9Z,12Z,15Z,18Z)-tetracosapentaenoylcarnitine [cytosol] + L-carnitine [endoplasmic reticulum] ⇌ (6Z,9Z,12Z,15Z,18Z)-tetracosapentaenoylcarnitine [endoplasmic reticulum] + L-carnitine [cytosol] | several | - | SLC22A5 | -
MAR02929 | (6Z,9Z,12Z,15Z,18Z)-tetracosapentaenoyl-CoA + L-carnitine ⇌ (6Z,9Z,12Z,15Z,18Z)-tetracosapentaenoylcarnitine + CoA | endoplasmic reticulum | 2.3.1.7 | CRAT | -
MAR02930 | (6Z,9Z,12Z,15Z,18Z,21Z)-tetracosahexaenoyl-CoA + L-carnitine ⇌ (6Z,9Z,12Z,15Z,18Z,21Z)-tetracosahexaenoylcarnitine + CoA | cytosol | 2.3.1.21 | CPT1A or CPT1C or CPT1B | -
MAR02931 | (6Z,9Z,12Z,15Z,18Z,21Z)-tetracosahexaenoylcarnitine [cytosol] + L-carnitine [endoplasmic reticulum] ⇌ (6Z,9Z,12Z,15Z,18Z,21Z)-tetracosahexaenoylcarnitine [endoplasmic reticulum] + L-carnitine [cytosol] | several | - | SLC22A5 | -
MAR02932 | (6Z,9Z,12Z,15Z,18Z,21Z)-tetracosahexaenoyl-CoA + L-carnitine ⇌ (6Z,9Z,12Z,15Z,18Z,21Z)-tetracosahexaenoylcarnitine + CoA | endoplasmic reticulum | 2.3.1.7 | CRAT | -
MAR02920 | CoA + hexacosenoylcarnitine ⇌ hexacosenoyl-CoA + L-carnitine | endoplasmic reticulum | 2.3.1.7 | CRAT | -

Genes: SLC22A5, CRAT, SLC25A20, SLC25A29, CPT1A, CPT1C, CPT1B